YL31 (AGStecher/OMM12-Resource): genome-scale metabolic model of Flavonifractor plautii (continued)
- factor 430 biosynthesis: 4, 2
- adenosylcobalamin salvage from cobalamin: 4, 1
- adenosylcobinamide-GDP salvage from cobinamide I: 4, 1
- cobalamin salvage (eukaryotic): 4, 1
- ferulate and sinapate biosynthesis: 4, 1
- diacylglycerol biosynthesis (PUFA enrichment in oilseed): 4, 1
- ricinoleate biosynthesis: 4, 1
- anandamide biosynthesis I: 4, 1
- anandamide biosynthesis II: 4, 1
- palmitoyl ethanolamide biosynthesis: 4, 1
- ceramide de novo biosynthesis: 4, 3
- sphingolipid biosynthesis (plants): 4, 3
- starch degradation II: 4, 1
- BAI-PWY: 4, 3
- methanol oxidation to formaldehyde IV: 3, 1
- tetrapyrrole biosynthesis II (from glycine): 3, 3
- ATP biosynthesis: 3, 9
- molybdenum cofactor biosynthesis: 3, 14
- arsenate detoxification I: 3, 21
- EXC-STARCH-N27: 3, 11
- L-carnitine degradation III: 3, 4
- PWY-8443: 3, 3
- L-serine degradation: 3, 1
- 2-deoxy-D-ribose degradation I: 3, 3
- acetate conversion to acetyl-CoA: 3, 0
- lupulone and humulone biosynthesis: 3, 0
- colupulone and cohumulone biosynthesis: 3, 0
- adlupulone and adhumulone biosynthesis: 3, 0
- PWY-8328: 3, 0
- acetoacetate degradation (to acetyl CoA): 3, 7
- 2-deoxy-D-ribose degradation II: 3, 7
- L-ornithine biosynthesis II: 3, 2
- L-glutamine biosynthesis I: 3, 2
- glutaminyl-tRNAgln biosynthesis via transamidation: 3, 2
- L-ornithine biosynthesis I: 3, 3
- D-glucarate degradation II: 3, 2
- D-galactose detoxification: 3, 1
- UDP-alpha-D-galactose biosynthesis: 3, 1
- trehalose degradation II (cytosolic): 3, 0
- trehalose degradation I (low osmolarity): 3, 0
- purine nucleobases degradation I (anaerobic): 3, 5
- UDP-N-acetyl-alpha-D-mannosaminouronate biosynthesis: 3, 1
- trans-4-hydroxy-L-proline degradation I: 3, 4
- dipicolinate biosynthesis: 3, 3
- L-ornithine degradation II (Stickland reaction): 3, 3
- L-homocysteine biosynthesis: 3, 3
- L-tryptophan degradation VIII (to tryptophol): 3, 3
- L-tyrosine degradation IV (to 4-methylphenol): 3, 3
- indole-3-acetate biosynthesis VI (bacteria): 3, 3
- L-tyrosine degradation I: 3, 3
- L-tyrosine biosynthesis I: 3, 3
- L-homophenylalanine biosynthesis: 3, 2
- tropane alkaloids biosynthesis: 3, 2
- L-phenylalanine biosynthesis III (cytosolic, plants): 3, 2
- CMP-legionaminate biosynthesis I: 3, 2
- L-cysteine biosynthesis IX (Trichomonas vaginalis): 3, 2
- reductive acetyl coenzyme A pathway I (homoacetogenic bacteria): 3, 2
- formate assimilation into 5,10-methylenetetrahydrofolate: 3, 2
- folate polyglutamylation: 3, 2
- glycine betaine degradation II (mammalian): 3, 2
- aliphatic glucosinolate biosynthesis, side chain elongation cycle: 3, 2
- type IV lipoteichoic acid biosynthesis (S. pneumoniae): 3, 1
- cell-surface glycoconjugate-linked phosphocholine biosynthesis: 3, 1
- pseudouridine degradation: 3, 2
- D-glucosaminate degradation: 3, 2
- inosine-5'-phosphate biosynthesis II: 3, 2
- L-alanine biosynthesis I: 3, 1
- L-leucine degradation IV (Stickland reaction): 3, 1
- mevalonate degradation: 3, 1
- L-threonine biosynthesis: 3, 1
- maltose degradation: 3, 1
- stellatic acid biosynthesis: 3, 1
- L-tyrosine biosynthesis II: 3, 3
- L-phenylalanine biosynthesis II: 3, 3
- L-tyrosine biosynthesis III: 3, 3
- N-acetylneuraminate and N-acetylmannosamine degradation I: 3, 1
- PYR-TO-BUT-NADPH: 3, 1
- L-arginine degradation IX (arginine:pyruvate transaminase pathway): 3, 4
- choline biosynthesis I: 3, 1
- phosphatidylcholine biosynthesis III: 3, 1
- phosphatidylcholine biosynthesis IV: 3, 1
- allantoin degradation to ureidoglycolate I (urea producing): 3, 1
- allantoin degradation to ureidoglycolate II (ammonia producing): 3, 1
- orthanilate degradation: 3, 1
- catechol degradation to 2-hydroxypentadienoate II: 3, 1
- 4-nitrotoluene degradation II: 3, 1
- 2-amino-3-carboxymuconate semialdehyde degradation to 2-hydroxypentadienoate: 3, 1
- 2-aminophenol degradation: 3, 1
- 3-chlorocatechol degradation III (meta pathway): 3, 1
- protocatechuate degradation III (para-cleavage pathway): 3, 1
- 4-amino-3-hydroxybenzoate degradation: 3, 1
- 2,2'-dihydroxybiphenyl degradation: 3, 1
- 2,3-dihydroxybenzoate degradation: 3, 1
- cyanide detoxification I: 3, 0
- cyanide degradation: 3, 0
- phosphopantothenate biosynthesis I: 3, 1
- phosphopantothenate biosynthesis II: 3, 1
- coenzyme A biosynthesis I (prokaryotic): 3, 1
- coenzyme A biosynthesis III (archaea): 3, 1
- L-proline degradation I: 3, 1
- L-selenocysteine biosynthesis I (bacteria): 3, 3
- bile acid biosynthesis, neutral pathway: 3, 5
- 5-aminoimidazole ribonucleotide biosynthesis I: 3, 3
- thiazole component of thiamine diphosphate biosynthesis II: 3, 4
- thiazole component of thiamine diphosphate biosynthesis I: 3, 4
- THIAZOLE-SYN-GS1: 3, 4
- mannitol degradation II: 3, 1
- kojibiose degradation: 3, 1
- thioredoxin pathway: 3, 1
- biotin-carboxyl carrier protein assembly: 3, 4
- PWY-8275: 3, 1
- glutathione-glutaredoxin redox reactions: 3, 0
- lipoate biosynthesis and incorporation II: 3, 3
- lipoate salvage I: 3, 3
- lipoate salvage II: 3, 3
- glycolate and glyoxylate degradation II: 3, 0
- glycolate and glyoxylate degradation III: 3, 0
- long chain fatty acid ester synthesis (engineered): 2, 5
- arsenate detoxification III (mycothiol): 2, 19
- oleandomycin activation/inactivation: 2, 9
- arsenate detoxification II: 2, 19
- roxarsone degradation I: 2, 19
- PI-ABC-TRANS: 2, 12
- NA-F0F1ATPSYN: 2, 9
- glutathione-peroxide redox reactions: 2, 2
- NAD salvage pathway III (to nicotinamide riboside): 2, 1
- ethylene biosynthesis I (plants): 2, 1
- L-methionine degradation I (to L-homocysteine): 2, 1
- 2'-deoxymugineic acid phytosiderophore biosynthesis: 2, 1
- S-adenosyl-L-methionine biosynthesis: 2, 1
- NAD biosynthesis from 2-amino-3-carboxymuconate semialdehyde: 2, 1
- NAD de novo biosynthesis IV (anaerobic): 2, 1
- NAD de novo biosynthesis III: 2, 1
- NAD de novo biosynthesis I (from aspartate): 2, 1
- adenine and adenosine salvage II: 2, 2
- L-malate degradation II: 2, 3
- methylgallate degradation: 2, 3
- protocatechuate degradation I (meta-cleavage pathway): 2, 3
- hypoglycin biosynthesis: 2, 2
- 2-aminoethylphosphonate degradation I: 2, 2
- L-threonine degradation IV: 2, 2
- triethylamine degradation: 2, 2
- sulfoacetaldehyde degradation IV: 2, 2
- methanogenesis from acetate: 2, 2
- acetate and ATP formation from acetyl-CoA I: 2, 2
- sulfoacetaldehyde degradation I: 2, 2
- pyruvate fermentation to acetate II: 2, 2
- sulfolactate degradation II: 2, 2
- polyhydroxybutanoate biosynthesis: 2, 6
- ketolysis: 2, 6
- L-alanine degradation II (to D-lactate): 2, 1
- L-glutamate biosynthesis II: 2, 4
- L-glutamate degradation X: 2, 4
- L-glutamine degradation I: 2, 1
- L-glutamate biosynthesis I: 2, 1
- L-arabinose degradation III: 2, 3
- D-arabinose degradation III: 2, 4
- D-galactarate degradation II: 2, 4
- D-xylose degradation III: 2, 2
- D-xylose degradation V: 2, 2
- L-lysine degradation V: 2, 4
- ectoine biosynthesis: 2, 2
- 3-dehydroquinate biosynthesis II (archaea): 2, 2
- spermidine biosynthesis II: 2, 2
- norspermidine biosynthesis: 2, 2
- grixazone biosynthesis: 2, 2
- L-methionine biosynthesis IV: 2, 2
- cremeomycin biosynthesis: 2, 2
- PWY-6559-2: 2, 2
- L-asparagine biosynthesis I: 2, 2
- L-arginine degradation I (arginase pathway): 2, 1
- N-3-oxalyl-L-2,3-diaminopropanoate biosynthesis: 2, 2
- vancomycin resistance II: 2, 1
- S-methyl-L-methionine cycle: 2, 1
- (S)-reticuline biosynthesis I: 2, 2
- rosmarinic acid biosynthesis I: 2, 2
- L-tyrosine degradation II: 2, 2
- 4-hydroxyphenylpyruvate biosynthesis: 2, 2
- atromentin biosynthesis: 2, 2
- L-tryptophan degradation IV (via indole-3-lactate): 2, 2
- pyruvate fermentation to lactate: 2, 1
- chitin degradation I (archaea): 2, 1
- urea degradation I: 2, 1
- conversion of succinate to propanoate: 2, 2
- CDP-diacylglycerol biosynthesis II: 2, 1
- CDP-diacylglycerol biosynthesis I: 2, 1
- CDP-diacylglycerol biosynthesis III: 2, 1
- D-sorbitol degradation I: 2, 1
- putrescine degradation I: 2, 1
- L-lysine degradation I: 2, 1
- putrescine degradation IV: 2, 1
- putrescine degradation V: 2, 1
- L-lysine degradation X: 2, 1
- nicotine degradation I (pyridine pathway): 2, 1
- 4-aminobutanoate degradation I: 2, 1
- 4-aminobutanoate degradation III: 2, 1
- 4-aminobutanoate degradation II: 2, 1
- PWY-8120: 2, 1
- glycine biosynthesis I: 2, 1
- PRPP biosynthesis: 2, 1
- ribose phosphorylation: 2, 1
- D-galactonate degradation: 2, 3
- galactitol degradation: 2, 4
- lactose and galactose degradation I: 2, 4
- pyrimidine ribonucleosides salvage III: 2, 1
- nitric oxide biosynthesis II (mammals): 2, 3
- canavanine biosynthesis: 2, 3
- formaldehyde oxidation VII (THF pathway): 2, 1
- 4-hydroxymandelate degradation: 2, 1
- 4-hydroxybenzoate biosynthesis IV (plants): 2, 1
- D-xylose degradation IV: 2, 2
- L-arabinose degradation IV: 2, 3
- L-serine biosynthesis II: 2, 1
- 4-nitrotoluene degradation I: 2, 1
- p-cymene degradation to p-cumate: 2, 1
- (-)-dehydrodiconiferyl alcohol degradation: 2, 1
- aminopropanol phosphate biosynthesis II: 2, 6
- Rapoport-Luebering glycolytic shunt: 2, 1
- alginate degradation: 2, 1
- 2-deoxy-D-glucose 6-phosphate degradation: 2, 1
- xylitol degradation: 2, 2
- tetrahydrofolate salvage from 5,10-methenyltetrahydrofolate: 2, 2
- trans, trans-farnesyl diphosphate biosynthesis: 2, 1
- nicotinate degradation III: 2, 3
- caffeine degradation III (bacteria, via demethylation): 2, 3
- guanosine nucleotides degradation II: 2, 3
- guanosine nucleotides degradation I: 2, 3
- theophylline degradation: 2, 3
- 3-dehydroquinate biosynthesis I: 2, 2
- L-arginine degradation VIII (arginine oxidase pathway): 2, 2
- L-arginine degradation XII: 2, 2
- methyl phomopsenoate biosynthesis: 2, 1
- testosterone and androsterone degradation to androstendione: 2, 0
- salicortin biosynthesis: 2, 1
- bile acids 12-O-epimerization: 2, 1
- serotonin and melatonin biosynthesis: 2, 1
- ethylene biosynthesis II (microbes): 2, 0
- phytate degradation I: 2, 2
- L-selenocysteine biosynthesis II (archaea and eukaryotes): 2, 2
- 5-aminoimidazole ribonucleotide biosynthesis II: 2, 2
- adenosylcobalamin biosynthesis from adenosylcobinamide-GDP I: 2, 1
- adeninyl adenosylcobamide biosynthesis from adenosylcobinamide-GDP: 2, 1
- 2-methyladeninyl adenosylcobamide biosynthesis from adenosylcobinamide-GDP: 2, 1
- 5-methoxy-6-methylbenzimidazolyl adenosylcobamide biosynthesis from adenosylcobinamide-GDP: 2, 1
- 5-methoxybenzimidazolyl adenosylcobamide biosynthesis from adenosylcobinamide-GDP: 2, 1
- 5-methylbenzimidazolyl adenosylcobamide biosynthesis from adenosylcobinamide-GDP: 2, 1
- 5-hydroxybenzimidazolyl adenosylcobamide biosynthesis from adenosylcobinamide-GDP: 2, 1
- benzimidazolyl adenosylcobamide biosynthesis from adenosylcobinamide-GDP: 2, 1
- L-serine biosynthesis I: 2, 1
- S-methyl-5-thio-alpha-D-ribose 1-phosphate degradation I: 2, 1
- 5'-deoxyadenosine degradation I: 2, 1
- 5'-deoxyadenosine degradation II: 2, 1
- proline to cytochrome bo oxidase electron transfer: 2, 1
- (5R)-carbapenem carboxylate biosynthesis: 2, 1
- clavulanate biosynthesis: 2, 2
- mycothiol oxidation: 2, 2
- candicidin biosynthesis: 2, 2
- glycogen biosynthesis II (from UDP-D-Glucose): 2, 1
- bile acid 7alpha-dehydroxylation: 2, 3
- L-alanine biosynthesis III: 2, 3
- molybdopterin biosynthesis: 2, 3
- [2Fe-2S] iron-sulfur cluster biosynthesis: 2, 3
- tRNA-uridine 2-thiolation and selenation (bacteria): 2, 3
- bis(guanylyl molybdopterin) cofactor sulfurylation: 2, 3
- cytidylyl molybdenum cofactor sulfurylation: 2, 3
- bile acid 7beta-dehydroxylation: 2, 3
- pyruvate fermentation to acetoin III: 1, 5
- pyruvate fermentation to acetate VIII: 1, 5
- acetaldehyde biosynthesis II: 1, 5
- alkylnitronates degradation: 1, 1
- dipyrromethane cofactor biosynthesis: 1, 1
- PWY2B4Q-9: 1, 9
- PWY-8421: 1, 9
- PWY-8422: 1, 9
- PWY-8423: 1, 9
- L-glutamate biosynthesis IV: 1, 3
- L-glutamine degradation II: 1, 3
- guadinomine B biosynthesis: 1, 1
- L-glutamate degradation I: 1, 1
- ethene biosynthesis IV (engineered): 1, 1
- L-glutamate biosynthesis III: 1, 3
- L-alanine degradation III: 1, 0
- L-alanine biosynthesis II: 1, 0
- trans-4-hydroxy-L-proline degradation II: 1, 1
- D-galacturonate degradation II: 1, 1
- D-glucuronate degradation II: 1, 1
- L-lyxonate degradation: 1, 1
- oxalate degradation IV: 1, 1
- ethylene biosynthesis III (microbes): 1, 1
- type I lipoteichoic acid biosynthesis (S. aureus): 1, 1
- glycine degradation (Stickland reaction): 1, 1
- CO2 fixation into oxaloacetate (anaplerotic): 1, 0
- glycine biosynthesis III: 1, 5
- L-alanine degradation I: 1, 1
- ansatrienin biosynthesis: 1, 1
- PWY-8072: 1, 1
- UDP-N-acetyl-D-galactosamine biosynthesis I: 1, 1
- teichuronic acid biosynthesis (B. subtilis 168): 1, 1
- L-asparagine biosynthesis II: 1, 2
- L-asparagine degradation I: 1, 1
- PWY-8402: 1, 1
- PWY-8419: 1, 3
- L-arginine degradation VII (arginase 3 pathway): 1, 1
- canavanine degradation: 1, 1
- putrescine biosynthesis III: 1, 1
- PWY4: 1, 0
- D-cycloserine biosynthesis: 1, 1
- PWY-8140: 1, 1
- betanidin degradation: 1, 1
- matairesinol biosynthesis: 1, 1
- sesamin biosynthesis: 1, 1
- justicidin B biosynthesis: 1, 1
- baicalein degradation (hydrogen peroxide detoxification): 1, 1
- luteolin triglucuronide degradation: 1, 1
- xanthommatin biosynthesis: 1, 1
- staphyloferrin A biosynthesis: 1, 2
- L-tryptophan biosynthesis: 1, 1
- TRPSYN-PWY2: 1, 1
- jadomycin biosynthesis: 1, 3
- L-cysteine degradation II: 1, 2
- 3-oxoadipate degradation: 1, 4
- 4-methylcatechol degradation (ortho cleavage): 1, 4
- glycerol-3-phosphate shuttle: 1, 1
- phosphatidate biosynthesis (yeast): 1, 1
- glycerol degradation I: 1, 1
- L-cysteine degradation III: 1, 2
- L-cysteine biosynthesis VIII (Thermococcus kodakarensis): 1, 1
- beta-alanine degradation I: 1, 0
- pyrimidine nucleobases salvage I: 1, 1
- prenylated FMNH2 biosynthesis: 1, 1
- glycerol degradation V: 1, 3
- glycerol degradation II: 1, 3
- L-glucose degradation: 1, 1
- D-tagatose degradation: 1, 3
- L-arginine degradation III (arginine decarboxylase/agmatinase pathway): 1, 1
- putrescine biosynthesis I: 1, 1
- cannabinoid biosynthesis: 1, 0
- long-chain fatty acid activation: 1, 0
- capsaicin biosynthesis: 1, 0
- wax esters biosynthesis II: 1, 0
- gamma-linolenate biosynthesis II (animals): 1, 0
- linoleate biosynthesis II (animals): 1, 0
- phosphatidylcholine acyl editing: 1, 0
- 6-gingerol analog biosynthesis (engineered): 1, 0
- alkane biosynthesis II: 1, 0
- icosapentaenoate biosynthesis II (6-desaturase, mammals): 1, 0
- icosapentaenoate biosynthesis III (8-desaturase, mammals): 1, 0
- AC-BUT-COATRANS: 1, 5
- L-citrulline degradation: 1, 1
- L-threonine degradation II: 1, 3
- UDP-beta-L-arabinose biosynthesis I (from UDP-alpha-D-xylose): 1, 1
- methylamine degradation II: 1, 2
- myo-inositol degradation I: 1, 1
- D-arabitol degradation: 1, 1
- D-xylose degradation I: 1, 1
- L-histidine degradation III: 1, 1
- geranyl diphosphate biosynthesis: 1, 1
- (3S)-linalool biosynthesis: 1, 1
- linalool biosynthesis I: 1, 1
- ipsdienol biosynthesis: 1, 1
- viridicatumtoxin biosynthesis: 1, 1
- (3R)-linalool biosynthesis: 1, 1
- L-glutamate degradation IX (via 4-aminobutanoate): 1, 1
- taurine biosynthesis I: 1, 1
- bacilysin biosynthesis: 1, 1
- D-gluconate degradation: 1, 1
- L-idonate degradation: 1, 1
- beta-(1,4)-mannan degradation: 1, 1
- beta-1,4-D-mannosyl-N-acetyl-D-glucosamine degradation: 1, 1
- L-lysine degradation XI (mammalian): 1, 2
- L-lysine degradation II (L-pipecolate pathway): 1, 2
- L-arginine degradation XI: 1, 1
- geranylgeranyl diphosphate biosynthesis: 1, 1
- fusicoccin A biosynthesis: 1, 1
- plaunotol biosynthesis: 1, 1
- paspaline biosynthesis: 1, 1
- brassicicene C biosynthesis: 1, 1
- ophiobolin F biosynthesis: 1, 1
- ferrichrome A biosynthesis: 1, 1
- retinoate biosynthesis I: 1, 1
- beta-alanine biosynthesis I: 1, 1
- N-methyl-Δ1-pyrrolinium cation biosynthesis: 1, 1
- itaconate biosynthesis I: 1, 1
- D-arabinose degradation I: 1, 1
- fucose degradation: 1, 1
- lactate biosynthesis (archaea): 1, 1
- D-carnitine degradation II: 1, 1
- quinate degradation II: 1, 1
- D-xylose degradation VI: 1, 1
- L-arabinose degradation V: 1, 2
- phenylmercury acetate degradation: 1, 2
- D-galactose degradation II: 1, 0
- D-arabinose degradation IV: 1, 3
- acrylate degradation II: 1, 1
- beta-pyrazole-1-ylalanine biosynthesis: 1, 1
- fructose degradation: 1, 1
- coenzyme A biosynthesis II (eukaryotic): 1, 1
- L-carnitine biosynthesis: 1, 1
- indolmycin biosynthesis: 1, 0
- phytate degradation II: 1, 2
- D-myo-inositol (1,3,4)-trisphosphate biosynthesis: 1, 2
- polyphosphate metabolism: 1, 0
- eumelanin biosynthesis: 1, 1
- 3,8-divinyl-chlorophyllide a biosynthesis I (aerobic, light-dependent): 1, 2
- 3,8-divinyl-chlorophyllide a biosynthesis II (anaerobic): 1, 2
- 3,8-divinyl-chlorophyllide a biosynthesis III (aerobic, light independent): 1, 2
- mimosine biosynthesis: 1, 1
- L-arginine degradation II (AST pathway): 1, 1
- leukotriene biosynthesis: 1, 2
- gliotoxin biosynthesis: 1, 2
- peptido-conjugates in tissue regeneration biosynthesis: 1, 2
- arachidonate metabolites biosynthesis: 1, 2
- toluene degradation to benzoyl-CoA (anaerobic): 1, 1
- aminopropanol phosphate biosynthesis I: 1, 1
- mycobactin biosynthesis: 1, 2
- fatty acid biosynthesis (plant mitochondria): 1, 2
- mupirocin biosynthesis: 1, 2
- bryostatin biosynthesis: 1, 2
- pederin biosynthesis: 1, 2
- PWY-8438: 1, 2
- L-glutamate biosynthesis V: 1, 1
- PYR-ACCOA-FROX: 1, 0
- 2-oxobutanoate degradation II: 1, 1
- i antigen and I antigen biosynthesis: 1, 1
- starch degradation IV: 1, 1
- queuosine biosynthesis: 1, 1
- queuosine biosynthesis III (queuosine salvage): 1, 1
- L-cysteine biosynthesis II (tRNA-dependent): 1, 1
- phospholipid remodeling (phosphatidylcholine, yeast): 1, 3
- diacylglycerol and triacylglycerol biosynthesis: 1, 3
- atrazine degradation III: 1, 1
- vancomycin resistance I: 1, 0
- enterobacterial common antigen biosynthesis: 1, 1
- H. pylori 26695 O-antigen biosynthesis: 1, 1
- Escherichia coli serotype O:86 O antigen biosynthesis: 1, 1
- Escherichia coli serotype O:104 O antigen biosynthesis: 1, 1
- Escherichia coli serotype O:9a O antigen biosynthesis: 1, 1
- Escherichia coli serotype O:77/Salmonella enterica serotype O:6,14 O antigen biosynthesis: 1, 1
- Salmonella enterica serotype O:18 O antigen biosynthesis: 1, 1
- Salmonella enterica serotype O:6,7 O antigen biosynthesis: 1, 1
- Escherichia coli serotype O:15 O antigen biosynthesis: 1, 1
- Escherichia coli serotype O:7 O antigen biosynthesis: 1, 1
- Escherichia coli serotype O:8 O antigen biosynthesis: 1, 1
- Escherichia coli serotype O:55/Salmonella enterica serotype O:50 O antigen biosynthesis: 1, 1
- Escherichia coli serotype O:56 O antigen biosynthesis: 1, 1
- Escherichia coli serotype O:107 O antigen biosynthesis: 1, 1
- Escherichia coli serotype O:117 O antigen biosynthesis: 1, 1
- Escherichia coli serotype O:111/Salmonella enterica serotype O:35 O antigen biosynthesis: 1, 1
- Escherichia coli serotype O:128 O antigen biosynthesis: 1, 1
- Escherichia coli serotype O:157/Salmonella enterica serotype O:30 O antigen biosynthesis: 1, 1
- Escherichia coli serotype O:152 O antigen biosynthesis: 1, 1
- Salmonella enterica serotype O:13 O antigen biosynthesis: 1, 1
- Escherichia coli serotype O:127 O antigen biosynthesis: 1, 1
- Shigella boydii serotype 6 O antigen biosynthesis: 1, 1
- Escherichia coli serotype O:169 O antigen biosynthesis: 1, 1
- Escherichia coli serotype O:183/Shigella boydii serotype O:10 O antigen biosynthesis: 1, 1
- Escherichia coli serotype O:21/Salmonella enterica serotype O:38 O antigen biosynthesis: 1, 1
- Salmonella enterica serotype O:39 O antigen biosynthesis: 1, 1
- Escherichia coli serotype O:71/Salmonella enterica serotype O:28ac O antigen biosynthesis: 1, 1
- Escherichia coli serotype O:51/Salmonella enterica serotype O:57 O antigen biosynthesis: 1, 1
- Escherichia coli serotype O:177 O antigen biosynthesis: 1, 1
- Escherichia coli serotype O:9 O antigen biosynthesis: 1, 1
- Escherichia coli serotype O:2 O antigen biosynthesis: 1, 1
- Escherichia coli serotype O:50 O antigen biosynthesis: 1, 1
- Escherichia coli serotype O:149/Shigella boydii serotype O1 O antigen biosynthesis: 1, 1
- Escherichia coli serotype O:52 O antigen biosynthesis: 1, 1
- Escherichia coli serotype O:49 O antigen biosynthesis: 1, 1
- 2-O-alpha-mannosyl-D-glycerate degradation: 1, 1
- acetoin degradation: 1, 4
- L-malate degradation I: 1, 2
- uracil degradation III: 1, 1
- hydrogen production I: 1, 3
- tRNA splicing I: 1, 0
- acetate formation from acetyl-CoA (succinate): 1, 2
- choline degradation III: 1, 1
- NADP-RED-FD-NADH: 1, 1
- NA-TRANSLOCATING-RNF: 1, 6

Biomass reaction Bacterial Gram-positive biomass reaction: 36.5027 H2O + 0.0051655 TPP + 41.3099 ATP + 0.0051655 NAD + 0.302882 L-Glutamate + 0.302882 L-Glutamine + 0.0051655 GSH + 0.0051655 NADP + 0.0434227 UTP + 0.0051655 FAD + 0.131708 L-Methionine + 0.0051655 S-Adenosyl-L-methionine + 0.0051655 CoA + 0.25153 L-Serine + 0.310489 L-Alanine + 0.065235 GTP + 0.172124 L-Aspartate + 0.475006 Glycine + 0.37563 L-Lysine + 0.172124 L-Asparagine + 0.00729445 Sulfate + 0.224427 L-Arginine + 0.0401912 CTP + 0.063239 L-Tryptophan + 0.204457 L-Phenylalanine + 0.128855 L-Tyrosine + 0.0660919 L-Cysteine + 0.0051655 Tetrahydrofolate + 0.0051655 10-Formyltetrahydrofolate + 0.216819 L-Threonine + 0.403208 L-Leucine + 0.0142772 dATP + 0.0051655 Putrescine + 0.0950963 L-Histidine + 0.357086 L-Valine + 0.0051655 5-Methyltetrahydrofolate + 0.186864 L-Proline + 0.0277901 dGTP + 0.0142772 TTP + 0.313818 L-Isoleucine + 0.0277901 dCTP + 0.0051655 Siroheme + 0.00729445 Fe2+ + 0.00729445 Mg + 0.00729445 Co2+ + 0.00189232 Bactoprenyl diphosphate + 0.0051655 Heme + 0.00729445 Mn2+ + 0.00729445 Zn2+ + 0.0051655 Spermidine + 0.00729445 fe3 + 0.0051655 ACP + 0.00729445 Ca2+ + 0.00729445 Cu2+ + 0.00729445 K+ + 0.00729445 Cl- + 0.0051655 Calomide + 0.0051655 Pyridoxal phosphate + 0.0051655 Riboflavin + 0.00868943 Phosphatidylglycerol dioctadecanoyl + 0.00868943 Stearoylcardiolipin (B. subtilis) + 0.00868943 Diisoheptadecanoylphosphatidylglycerol + 0.00868943 Isoheptadecanoylcardiolipin (B. subtilis) + 0.00868943 Dianteisoheptadecanoylphosphatidylglycerol + 0.00868943 Anteisoheptadecanoylcardiolipin (B. subtilis) + 0.00868943 phosphatidylethanolamine dioctadecanoyl + 0.00868943 Dianteisoheptadecanoylphosphatidylethanolamine + 0.00868943 Diisoheptadecanoylphosphatidylethanolamine + 0.00189232 tcam + 0.00189232 Peptidoglycan polymer (n subunits) + 0.00189232 glycerol teichoic acid (n=45), linked, unsubstituted + 0.00189232 glycerol teichoic acid (n=45), linked, D-ala substituted + 0.00189232 glycerol teichoic acid (n=45), linked, glucose substituted + 0.00189232 Stearoyllipoteichoic acid (n=24), linked, unsubstituted + 0.00189232 Isoheptadecanoyllipoteichoic acid (n=24), linked, unsubstituted + 0.00189232 Anteisoheptadecanoyllipoteichoic acid (n=24), linked, unsubstituted + 0.00189232 Stearoyllipoteichoic acid (n=24), linked, glucose substituted + 0.00189232 Isoheptadecanoyllipoteichoic acid (n=24), linked, glucose substituted + 0.00189232 Anteisoheptadecanoyllipoteichoic acid (n=24), linked, glucose substituted + 0.00189232 Stearoyllipoteichoic acid (n=24), linked, N-acetyl-D-glucosamine + 0.00189232 Isoheptadecanoyllipoteichoic acid (n=24), linked, N-acetyl-D-glucosamine + 0.00189232 Anteisoheptadecanoyllipoteichoic acid (n=24), linked, N-acetyl-D-glucosamine + 0.00189232 Stearoyllipoteichoic acid (n=24), linked, D-alanine substituted + 0.00189232 Isoheptadecanoyllipoteichoic acid (n=24), linked, D-alanine substituted + 0.00189232 Anteisoheptadecanoyllipoteichoic acid (n=24), linked, D-alanine substituted => 0.285899 PPi + 41.2497 Phosphate + 41.257 H+ + 41.257 ADP + 0.0051655 Dimethylbenzimidazole + 0.0051655 Cobinamide + 0.0051655 apo-ACP + 0.00756929 Peptidoglycan polymer (n-1 subunits) + Biomass